A KEGG organism pathway
Organism: Myotis myotis (greater mouse-eared bat) (Eukaryotes > Animals > Mammals > Chiroptera) (part 7 of 15)
Projected from a reference pathway through KEGG orthologs, so not all of it need apply to this organism.

Reaction sequence 101 (genes listed for only part of it)
1) L-Glutamyl-tRNA(Glu) <=> (S)-4-Amino-5-oxopentanoate. Reaction R04109. No gene is listed for this step.
2) (S)-4-Amino-5-oxopentanoate <=> 5-Aminolevulinate. Reaction R02272. No gene is listed for this step.
3) 5-Aminolevulinate <=> Porphobilinogen. Reaction R00036 (ALAD), as in step 2 of reaction sequence 22.
4) Porphobilinogen <=> Hydroxymethylbilane. Reaction R00084 (HMBS), as in step 3 of reaction sequence 22.
5) Hydroxymethylbilane <=> Uroporphyrinogen III. Reaction R03165 (UROS), as in step 4 of reaction sequence 22.
6) Uroporphyrinogen III <=> Coproporphyrinogen III. Reaction R03197 (UROD), as in step 5 of reaction sequence 22.
7) Coproporphyrinogen III <=> Coproporphyrin III. Coproporphyrinogen III + 3 Oxygen <=> Coproporphyrin III + 3 Hydrogen peroxide (R04178, EC 1.3.3.15). Catalysed by protoporphyrinogen/coproporphyrinogen III oxidase: PPOX.
8) Coproporphyrin III <=> Fe-coproporphyrin III. Fe-coproporphyrin III + 2 H+ <=> Coproporphyrin III + Fe2+ (R11329, EC 4.99.1.9). Catalysed by protoporphyrin/coproporphyrin ferrochelatase: FECH.
9) Fe-coproporphyrin III <=> Heme. Reaction R11522. No gene is listed for this step.

Reaction sequence 102 (genes listed for only part of it)
1) [Protein]-L-serine + UDP-N-acetyl-D-galactosamine <=> Tn antigen. UDP-N-acetyl-D-galactosamine + [Protein]-L-serine <=> UDP + Tn antigen (R05907, EC 2.4.1.41). Catalysed by polypeptide N-acetylgalactosaminyltransferase: GALNT6 (118650905), GALNT8 (118651659), GALNT9 (118653017), GALNT17 (118656951), GALNT16 (118657184), GALNT10 (118657861), GALNT7 (118659006), GALNTL6 (118659030), GALNT3 (118661573), GALNT5 (118661853), GALNT13 (118662185), GALNT1 (118663519), GALNT18 (118664829), GALNT12 (118667265), GALNT15 (118668208), GALNT14 (118669475), 118675245, GALNT2 (118678800), GALNT11 (118679413), GALNTL5 (118679464).
2) Tn antigen <=> Thomsen-Friedenreich antigen. UDP-D-galactose + Tn antigen <=> UDP + Thomsen-Friedenreich antigen (R05908, EC 2.4.1.122). Catalysed by glycoprotein-N-acetylgalactosamine 3-beta-galactosyltransferase: C1GALT1 (118666189); C1GALT1-specific chaperone 1: C1GALT1C1 (118653356).
3) Thomsen-Friedenreich antigen <=> (Gal)1 (GalNAc)1 (GlcNAc)1 (Ser/Thr)1. UDP-N-acetyl-D-glucosamine + Thomsen-Friedenreich antigen <=> UDP + G00025 (R05912, EC 2.4.1.102). Catalysed by beta-1,3-galactosyl-O-glycosyl-glycoprotein beta-1,6-N-acetylglucosaminyltransferase: GCNT1 (118667441); N-acetylglucosaminyltransferase 3, mucin type: GCNT3 (118652978); beta-1,6-N-acetylglucosaminyltransferase 4: GCNT4 (118656808).
4) From the product of step 1: Tn antigen <=> (GalNAc)1 (GlcNAc)1 (Ser/Thr)1. Reaction R05909. No gene is listed for this step.
5) (GalNAc)1 (GlcNAc)1 (Ser/Thr)1 <=> (GalNAc)1 (GlcNAc)2 (Ser/Thr)1. UDP-N-acetyl-D-glucosamine + G00028 <=> UDP + G00029 (R05915, EC 2.4.1.148). Catalysed by N-acetylglucosaminyltransferase 3, mucin type: GCNT3.
6) From the product of step 1: Tn antigen <=> (GalNAc)1 (GlcNAc)1 (Ser/Thr)1. UDP-N-acetyl-D-glucosamine + Tn antigen <=> UDP + G00031 (R05910, EC 2.4.1.102). Catalysed by beta-1,3-galactosyl-O-glycosyl-glycoprotein beta-1,6-N-acetylglucosaminyltransferase: GCNT1.

Reaction sequence 103 (genes listed for only part of it)
1) L-Aspartate <=> Iminoaspartate. L-Aspartate + NAD+ <=> Iminoaspartate + NADH + H+ (R07410, EC 1.4.1.21). Catalysed by aspartate dehydrogenase: ASPDH (118649299). Alternatively: L-Aspartate + NADP+ <=> Iminoaspartate + NADPH + H+ (R07407, EC 1.4.1.21). Catalysed by aspartate dehydrogenase: ASPDH.
2) Iminoaspartate <=> Quinolinate. Reaction R04292. No gene is listed for this step.
3) Quinolinate <=> Nicotinate D-ribonucleotide. Reaction R03348 (QPRT), as in step 7 of reaction sequence 24.
4) Nicotinate D-ribonucleotide <=> Deamino-NAD+. Reaction R03005 (NMNAT3, NMNAT2, NMNAT1), as in step 8 of reaction sequence 24.
5) Deamino-NAD+ <=> NAD+. Reaction R00257 (NADSYN1), as in step 9 of reaction sequence 24.

Reaction sequence 104 (genes listed for only part of it)
1) (Glc)3 (GlcNAc)2 (Man)9 (Asn)1 <=> (Glc)2 (GlcNAc)2 (Man)9 (Asn)1. Reaction R05979. No gene is listed for this step.
2) (Glc)2 (GlcNAc)2 (Man)9 (Asn)1 <=> (Glc)1 (GlcNAc)2 (Man)9 (Asn)1. H2O + G00171 <=> D-Glucose + G00010 (R05980, EC 3.2.1.207). Catalysed by mannosyl-oligosaccharide alpha-1,3-glucosidase: GANAB (118649025).
3) (Glc)1 (GlcNAc)2 (Man)9 (Asn)1 <=> (GlcNAc)2 (Man)9 (Asn)1. H2O + G00010 <=> D-Glucose + G00011 (R05981, EC 3.2.1.207). Catalysed by mannosyl-oligosaccharide alpha-1,3-glucosidase: GANAB.
4) (GlcNAc)2 (Man)9 (Asn)1 <=> (GlcNAc)2 (Man)8 (Asn)1. H2O + G00011 <=> D-Mannose + G10694 (R06722, EC 3.2.1.209). Catalysed by endoplasmic reticulum Man9GlcNAc2 1,2-alpha-mannosidase: MAN1B1 (118655271).
5) (GlcNAc)2 (Man)8 (Asn)1 <=> (GlcNAc)2 (Man)5 (Asn)1. G10694 + 3 H2O <=> G00012 + 3 D-Mannose (R12479, EC 3.2.1.113). Catalysed by mannosyl-oligosaccharide alpha-1,2-mannosidase: MAN1A1 (118660564), MAN1A2 (118673778), MAN1C1 (118675981).

Reaction sequence 105
1) Octanoyl-[acp] <=> [Lipoyl-carrier protein E2]-N6-octanoyl-L-lysine. Octanoyl-[acp] + Lipoyl-carrier protein E2 <=> [Lipoyl-carrier protein E2]-N6-octanoyl-L-lysine + Acyl-carrier protein (R12427, EC 2.3.1.181). Catalysed by lipoyltransferase 1: LIPT1.
2) [Lipoyl-carrier protein E2]-N6-octanoyl-L-lysine <=> Enzyme N6-(dihydrolipoyl)lysine. [Lipoyl-carrier protein E2]-N6-octanoyl-L-lysine + [Fe-S] cluster scaffold protein carrying a [4Fe-4S]2+ cluster + 2 S-Adenosyl-L-methionine + 2 Reduced [2Fe-2S] ferredoxin + 8 H+ <=> Enzyme N6-(dihydrolipoyl)lysine + [Fe-S] cluster scaffold protein + 2 Hydrogen sulfide + 4 Fe2+ + 2 L-Methionine + 2 5'-Deoxyadenosine + 2 Oxidized [2Fe-2S] ferredoxin (R12423, EC 2.8.1.8). Catalysed by lipoyl synthase: LIAS.
3) From the substrate of step 1: Octanoyl-[acp] <=> [Glycine cleavage system H]-N6-octanoyl-L-lysine. Reaction R12428 (LIPT2), as in step 1 of reaction sequence 81.
4) [Glycine cleavage system H]-N6-octanoyl-L-lysine <=> Dihydrolipoylprotein. Reaction R12424 (LIAS), as in step 2 of reaction sequence 81.

Reaction sequence 106 (genes listed for only part of it)
1) Progesterone <=> 11-Deoxycorticosterone. Progesterone + [Reduced NADPH---hemoprotein reductase] + Oxygen <=> 11-Deoxycorticosterone + [Oxidized NADPH---hemoprotein reductase] + H2O (R02213, EC 1.14.14.16). Catalysed by steroid 21-monooxygenase: 118679567.
2) 11-Deoxycorticosterone <=> Corticosterone. 11-Deoxycorticosterone + 2 Reduced ferredoxin + Oxygen + 2 H+ <=> Corticosterone + 2 Oxidized ferredoxin + H2O (R03851, EC 1.14.15.4). Catalysed by steroid 11beta-monooxygenase: 118670722.
3) Corticosterone <=> 18-Hydroxycorticosterone. Reaction R03262. No gene is listed for this step.
4) 18-Hydroxycorticosterone <=> Aldosterone. Reaction R03263. No gene is listed for this step.

Reaction sequence 107 (genes listed for only part of it)
1) 1D-myo-Inositol 1,3,4-trisphosphate <=> 1D-myo-Inositol 1,3,4,6-tetrakisphosphate. ATP + 1D-myo-Inositol 1,3,4-trisphosphate <=> ADP + 1D-myo-Inositol 1,3,4,6-tetrakisphosphate (R03429, EC 2.7.1.159). Catalysed by inositol-1,3,4-trisphosphate 5/6-kinase / inositol-tetrakisphosphate 1-kinase: ITPK1 (118659788).
2) 1D-myo-Inositol 1,3,4,6-tetrakisphosphate <=> 1D-myo-Inositol 1,3,4,5,6-pentakisphosphate. ATP + 1D-myo-Inositol 1,3,4,6-tetrakisphosphate <=> ADP + 1D-myo-Inositol 1,3,4,5,6-pentakisphosphate (R03478, EC 2.7.1.140). Catalysed by inositol-polyphosphate multikinase: IPMK (118670018).
3) 1D-myo-Inositol 1,3,4,5,6-pentakisphosphate <=> Phytic acid. Reaction R05202. No gene is listed for this step.

Reaction sequence 108 (genes listed for only part of it)
1) Phosphatidate <=> CDP-diacylglycerol. CTP + Phosphatidate <=> Diphosphate + CDP-diacylglycerol (R01799, EC 2.7.7.41). Catalysed by phosphatidate cytidylyltransferase: CDS2 (118662882), CDS1 (118670943).
2) CDP-diacylglycerol <=> Phosphatidylserine. Reaction R01800. No gene is listed for this step.
3) Phosphatidylserine <=> Phosphatidylethanolamine. Phosphatidylserine <=> Phosphatidylethanolamine + CO2 (R02055, EC 4.1.1.65). Catalysed by phosphatidylserine decarboxylase: PISD (118678098).

Further reactions
- Obtusifoliol <=> 4alpha-Methyl-5alpha-ergosta-8,14,24(28)-trien-3beta-ol. Obtusifoliol + 3 [Reduced NADPH---hemoprotein reductase] + 3 Oxygen <=> 4alpha-Methyl-5alpha-ergosta-8,14,24(28)-trien-3beta-ol + Formate + 3 [Oxidized NADPH---hemoprotein reductase] + 4 H2O (R05731, EC 1.14.14.154). Catalysed by sterol 14alpha-demethylase: 118666242.
- 4alpha-Methyl-5alpha-ergosta-8,14,24(28)-trien-3beta-ol <=> 4alpha-Methylfecosterol. 4alpha-Methyl-5alpha-ergosta-8,14,24(28)-trien-3beta-ol + NADPH + H+ <=> 4alpha-Methylfecosterol + NADP+ (R07483, EC 1.3.1.70). Catalysed by Delta14-sterol reductase: TM7SF2.
- 4alpha-Methylfecosterol <=> 24-Methylenelophenol (R07484, EC 5.3.3.5). Catalysed by cholestenol Delta-isomerase: EBP.
- Delta7-Avenasterol <=> 5-Dehydroavenasterol. Delta7-Avenasterol + 2 Ferrocytochrome b5 + Oxygen + 2 H+ <=> 5-Dehydroavenasterol + 2 Ferricytochrome b5 + 2 H2O (R07486, EC 1.14.19.20). Catalysed by Delta7-sterol 5-desaturase: SC5D.
- 5-Dehydroavenasterol <=> Isofucosterol (R07487, EC 1.3.1.21). Catalysed by 7-dehydrocholesterol reductase: DHCR7.
- Isofucosterol <=> beta-Sitosterol. Isofucosterol + NADPH + H+ <=> beta-Sitosterol + NADP+ (R07488, EC 1.3.1.-). Catalysed by Delta24-sterol reductase: DHCR24.
- Episterol <=> 5-Dehydroepisterol. Episterol + 2 Ferrocytochrome b5 + Oxygen + 2 H+ <=> 5-Dehydroepisterol + 2 Ferricytochrome b5 + 2 H2O (R07491, EC 1.14.19.20). Catalysed by Delta7-sterol 5-desaturase: SC5D.
- 5-Dehydroepisterol <=> 24-Methylenecholesterol (R07492, EC 1.3.1.21). Catalysed by 7-dehydrocholesterol reductase: DHCR7.
- 24-Methylenecholesterol <=> Campesterol. 24-Methylenecholesterol + NADPH + H+ <=> Campesterol + NADP+ (R07493, EC 1.3.1.-). Catalysed by Delta24-sterol reductase: DHCR24.
- (3S)-Citramalyl-CoA <=> Acetyl-CoA + Pyruvate (R00237, EC 4.1.3.25). Catalysed by (S)-citramalyl-CoA lyase: CLYBL (118651505).
- OPC8-CoA <=> trans-2-Enoyl-OPC8-CoA. OPC8-CoA + FAD <=> trans-2-Enoyl-OPC8-CoA + FADH2 (R07888, EC 1.3.3.6). Catalysed by acyl-CoA oxidase: ACOX3, ACOX1.
- 3-Oxo-OPC8-CoA <=> OPC6-CoA. OPC6-CoA + Acetyl-CoA <=> CoA + 3-Oxo-OPC8-CoA (R07891, EC 2.3.1.16). Catalysed by acetyl-CoA acyltransferase 1: ACAA1.
- OPC6-CoA <=> trans-2-Enoyl-OPC6-CoA. OPC6-CoA + FAD <=> trans-2-Enoyl-OPC6-CoA + FADH2 (R07892, EC 1.3.3.6). Catalysed by acyl-CoA oxidase: ACOX3, ACOX1.
- 3-Oxo-OPC6-CoA <=> OPC4-CoA. OPC4-CoA + Acetyl-CoA <=> CoA + 3-Oxo-OPC6-CoA (R07895, EC 2.3.1.16). Catalysed by acetyl-CoA acyltransferase 1: ACAA1.
- OPC4-CoA <=> trans-2-Enoyl-OPC4-CoA. OPC4-CoA + FAD <=> trans-2-Enoyl-OPC4-CoA + FADH2 (R07896, EC 1.3.3.6). Catalysed by acyl-CoA oxidase: ACOX3, ACOX1.
- 3-Oxo-OPC4-CoA <=> (+)-7-Isojasmonic acid CoA. (+)-7-Isojasmonic acid CoA + Acetyl-CoA <=> CoA + 3-Oxo-OPC4-CoA (R07899, EC 2.3.1.16). Catalysed by acetyl-CoA acyltransferase 1: ACAA1.
- Pyruvate <=> Oxaloacetate. ATP + Pyruvate + HCO3- <=> ADP + Orthophosphate + Oxaloacetate (R00344, EC 6.4.1.1). Catalysed by pyruvate carboxylase: PC (118665238).
- Citrate <=> Acetyl-CoA. ATP + Citrate + CoA <=> ADP + Orthophosphate + Acetyl-CoA + Oxaloacetate (R00352, EC 2.3.3.8). Catalysed by ATP citrate (pro-S)-lyase: ACLY (118671528).
- (2S)-Ethylmalonyl-CoA <=> (2R)-Ethylmalonyl-CoA (R09979, EC 5.1.99.1). Catalysed by methylmalonyl-CoA/ethylmalonyl-CoA epimerase: MCEE.
- 2-Oxoglutarate <=> L-Glutamate. L-Glutamate + NADP+ + H2O <=> 2-Oxoglutarate + Ammonia + NADPH + H+ (R00248, EC 1.4.1.3). Catalysed by glutamate dehydrogenase (NAD(P)+): GLUD1 (118679365).
- D-Erythrose 4-phosphate + Glycerone phosphate <=> Sedoheptulose 1,7-bisphosphate. Sedoheptulose 1,7-bisphosphate <=> Glycerone phosphate + D-Erythrose 4-phosphate (R01829, EC 4.1.2.13). Catalysed by fructose-bisphosphate aldolase, class I: ALDOA, ALDOB, ALDOC.
- 3-Methyl-2-oxobutanoic acid <=> L-Valine. L-Valine + 2-Oxoglutarate <=> 3-Methyl-2-oxobutanoic acid + L-Glutamate (R01214, EC 2.6.1.42). Catalysed by branched-chain amino acid aminotransferase: BCAT1, BCAT2.
- (S)-3-Methyl-2-oxopentanoic acid <=> L-Isoleucine. L-Isoleucine + 2-Oxoglutarate <=> (S)-3-Methyl-2-oxopentanoic acid + L-Glutamate (R02199, EC 2.6.1.42). Catalysed by branched-chain amino acid aminotransferase: BCAT1, BCAT2.
- D-Glycerate <=> 2-Phospho-D-glycerate. D-Glycerate + ATP <=> 2-Phospho-D-glycerate + ADP (R08572, EC 2.7.1.165). Catalysed by glycerate 2-kinase: GLYCTK (118668010).
- L-Glutamate <=> L-Glutamyl-tRNA(Glu). tRNA(Glu) + L-Glutamate + ATP <=> L-Glutamyl-tRNA(Glu) + Diphosphate + AMP (R05578, EC 6.1.1.17). Catalysed by glutamyl-tRNA synthetase: EARS2 (118656412); bifunctional glutamyl/prolyl-tRNA synthetase: EPRS1 (118678753).
- Malonyl-[acp] methyl ester <=> 3-Ketoglutaryl-[acp] methyl ester. Malonyl-[acp] methyl ester + Malonyl-[acyl-carrier protein] <=> 3-Ketoglutaryl-[acp] methyl ester + CO2 + Acyl-carrier protein (R10115, EC 2.3.1.179). Catalysed by 3-oxoacyl-[acyl-carrier-protein] synthase II: OXSM.
- Glutaryl-[acp] methyl ester <=> 3-Ketopimeloyl-[acp] methyl ester. Glutaryl-[acp] methyl ester + Malonyl-[acyl-carrier protein] <=> 3-Ketopimeloyl-[acp] methyl ester + CO2 + Acyl-carrier protein (R10119, EC 2.3.1.179). Catalysed by 3-oxoacyl-[acyl-carrier-protein] synthase II: OXSM.
- Dodecanoyl-[acyl-carrier protein] <=> Dodecanoic acid. Dodecanoyl-[acyl-carrier protein] + H2O <=> Acyl-carrier protein + Dodecanoic acid (R04014, EC 3.1.2.21). Catalysed by medium-chain acyl-[acyl-carrier-protein] hydrolase: OLAH (118655462).
- Uridine <=> alpha-D-Ribose 1-phosphate. Uridine + Orthophosphate <=> Uracil + alpha-D-Ribose 1-phosphate (R01876, EC 2.4.2.3). Catalysed by uridine phosphorylase: UPP2 (118661681), UPP1 (118665892).
- Riboflavin <=> FMN. ATP + Riboflavin <=> ADP + FMN (R00549, EC 2.7.1.26). Catalysed by riboflavin kinase: 118653975, RFK (118667444).
- FMN <=> FAD. ATP + FMN <=> Diphosphate + FAD (R00161, EC 2.7.7.2). Catalysed by FAD synthetase: FLAD1 (118673361).
- 5-Methoxy-2-methyl-3-(all-trans-polyprenyl)benzene-1,4-diol <=> 3-Demethylubiquinol. 5-Methoxy-2-methyl-3-(all-trans-polyprenyl)benzene-1,4-diol + Reduced acceptor + Oxygen <=> 3-Demethylubiquinol + Acceptor + H2O (R12067, EC 1.14.99.60). Catalysed by 3-demethoxyubiquinol 3-hydroxylase: COQ7.
- L-Cystathionine <=> L-Homocysteine. L-Cystathionine + H2O <=> L-Homocysteine + Ammonia + Pyruvate (R01286, EC 4.4.1.13). Catalysed by kynurenine---oxoglutarate transaminase / cysteine-S-conjugate beta-lyase / glutamine---phenylpyruvate transaminase: KYAT1 (118666988), KYAT3 (118676933).
- L-Homocysteine <=> L-Methionine. 5-Methyltetrahydrofolate + L-Homocysteine <=> Tetrahydrofolate + L-Methionine (R00946, EC 2.1.1.13). Catalysed by 5-methyltetrahydrofolate--homocysteine methyltransferase: MTR (118678801).
- Cob(II)yrinate a,c diamide <=> Adenosyl cobyrinate a,c diamide. 2 ATP + 2 Cob(II)yrinate a,c diamide + [Reduced NADPH---hemoprotein reductase] <=> 2 Triphosphate + 2 Adenosyl cobyrinate a,c diamide + [Oxidized NADPH---hemoprotein reductase] (R12184, EC 2.5.1.17). Catalysed by cob(I)alamin adenosyltransferase: MMAB (118678202).
- 5-Carboxy-2-pentenoyl-CoA <=> (3S)-3-Hydroxyadipyl-CoA. 5-Carboxy-2-pentenoyl-CoA + H2O <=> (3S)-3-Hydroxyadipyl-CoA (R06942, EC 4.2.1.17). Catalysed by enoyl-CoA hydratase: ECHS1; enoyl-CoA hydratase / 3-hydroxyacyl-CoA dehydrogenase / 3,2-trans-enoyl-CoA isomerase: EHHADH; enoyl-CoA hydratase / long-chain 3-hydroxyacyl-CoA dehydrogenase: HADHA.
- (3S)-3-Hydroxyadipyl-CoA <=> 3-Oxoadipyl-CoA. (3S)-3-Hydroxyadipyl-CoA + NAD+ <=> 3-Oxoadipyl-CoA + NADH + H+ (R06941, EC 1.1.1.35). Catalysed by 3-hydroxyacyl-CoA dehydrogenase: HADH; enoyl-CoA hydratase / 3-hydroxyacyl-CoA dehydrogenase / 3,2-trans-enoyl-CoA isomerase: EHHADH.
- D-Fructose 6-phosphate <=> D-Mannose 6-phosphate. D-Mannose 6-phosphate <=> D-Fructose 6-phosphate (R00772, EC 5.3.1.8). Catalysed by mannose-6-phosphate isomerase: MPI (118675970).
- Oxaloacetate <=> L-Aspartate. L-Aspartate + 2-Oxoglutarate <=> Oxaloacetate + L-Glutamate (R00355, EC 2.6.1.1). Catalysed by aspartate aminotransferase, cytoplasmic: GOT1L1, GOT1; aspartate aminotransferase, mitochondrial: GOT2.
- Pyruvate <=> L-Alanine. L-Alanine + 2-Oxoglutarate <=> Pyruvate + L-Glutamate (R00258, EC 2.6.1.2). Catalysed by alanine transaminase: GPT (118653102), GPT2 (118673986).
- L-Glutamate <=> N-Acetyl-L-glutamate. Acetyl-CoA + L-Glutamate <=> CoA + N-Acetyl-L-glutamate (R00259, EC 2.3.1.1). Catalysed by N-acetylglutamate synthase: NAGS (118671427).
- 7,8-Dihydroneopterin 3'-triphosphate <=> 6-Carboxy-5,6,7,8-tetrahydropterin. 7,8-Dihydroneopterin 3'-triphosphate + H2O <=> 6-Carboxy-5,6,7,8-tetrahydropterin + Acetaldehyde + Triphosphate (R09959, EC 4.1.2.50). Catalysed by 6-pyruvoyltetrahydropterin/6-carboxytetrahydropterin synthase: PTS.
- Acetate <=> Acetyl-CoA. ATP + Acetate + CoA <=> AMP + Diphosphate + Acetyl-CoA (R00235, EC 6.2.1.1). Catalysed by acetyl-CoA synthetase: ACSS1 (118662803), ACSS2 (118663749).
- L-Gulonate <=> L-Gulono-1,4-lactone. L-Gulono-1,4-lactone + H2O <=> L-Gulonate (R02933, EC 3.1.1.17). Catalysed by gluconolactonase: RGN (118653256).
- 2-Oxo-3-hydroxy-4-phosphobutanoate <=> O-Phospho-4-hydroxy-L-threonine. O-Phospho-4-hydroxy-L-threonine + 2-Oxoglutarate <=> 2-Oxo-3-hydroxy-4-phosphobutanoate + L-Glutamate (R05085, EC 2.6.1.52). Catalysed by phosphoserine aminotransferase: PSAT1.
- Pyridoxine phosphate <=> Pyridoxal phosphate. Pyridoxine phosphate + Oxygen <=> Hydrogen peroxide + Pyridoxal phosphate (R00278, EC 1.4.3.5). Catalysed by pyridoxamine 5'-phosphate oxidase: PNPO (118671249).
- Thiamin monophosphate <=> Thiamine. Thiamin monophosphate + H2O <=> Thiamine + Orthophosphate (R02135, EC 3.1.3.1, 3.1.3.2). Catalysed by alkaline phosphatase: ALPI, 118662175, ALPL; low molecular weight phosphotyrosine protein phosphatase: 118649755, ACP1 (118669331).
- Thiamine <=> Thiamin diphosphate. ATP + Thiamine <=> AMP + Thiamin diphosphate (R00619, EC 2.7.6.2). Catalysed by thiamine pyrophosphokinase: TPK1 (118666297).
- L-Tryptophan <=> Tryptamine. L-Tryptophan <=> Tryptamine + CO2 (R00685, EC 4.1.1.105, 4.1.1.28). Catalysed by aromatic-L-amino-acid/L-tryptophan decarboxylase: DDC.
- 2-trans,6-trans-Farnesal <=> Farnesoic acid. 2-trans,6-trans-Farnesal + NAD+ + H2O <=> Farnesoic acid + NADH + H+ (R08146, EC 1.2.1.3). Catalysed by aldehyde dehydrogenase (NAD+): ALDH3A2, ALDH16A1, ALDH1B1, ALDH2.
- L-Threonine <=> 2-Oxobutanoate. L-Threonine <=> 2-Oxobutanoate + Ammonia (R00996, EC 4.3.1.19). Catalysed by L-serine/L-threonine ammonia-lyase: SDS (118678403), SDSL (118678570).
- L-Cystathionine <=> L-Cysteine. L-Cystathionine + H2O <=> L-Cysteine + Ammonia + 2-Oxobutanoate (R01001, EC 4.4.1.1). Catalysed by cystathionine gamma-lyase: CTH (118676998).
- L-Tyrosine <=> Tyramine. L-Tyrosine <=> Tyramine + CO2 (R00736, EC 4.1.1.28). Catalysed by aromatic-L-amino-acid/L-tryptophan decarboxylase: DDC.
- Ammonia <=> L-Glutamine. ATP + L-Glutamate + Ammonia <=> ADP + Orthophosphate + L-Glutamine (R00253, EC 6.3.1.2). Catalysed by glutamine synthetase: GLUL (118673167).
- (2R)-3-Sulfolactate <=> 3-Sulfopyruvate. (2R)-3-Sulfolactate + NAD+ <=> 3-Sulfopyruvate + NADH + H+ (R07136, EC 1.1.1.37). Catalysed by malate dehydrogenase: MDH1; malate dehydrogenase: MDH2.
- N-Acetylornithine <=> L-Ornithine. N-Acetylornithine + H2O <=> Acetate + L-Ornithine (R00669, EC 3.5.1.14). Catalysed by aminoacylase: ACY1 (118668420).
- L-Aspartate <=> beta-Alanine. L-Aspartate <=> beta-Alanine + CO2 (R00489, EC 4.1.1.11, 4.1.1.15). Catalysed by glutamate decarboxylase: GAD1, GAD2; sulfinoalanine decarboxylase / aspartate 1-decarboxylase: CSAD (118650230), GADL1 (118668660).
- Acetoacetate <=> (R)-3-Hydroxybutanoate. (R)-3-Hydroxybutanoate + NAD+ <=> Acetoacetate + NADH + H+ (R01361, EC 1.1.1.30). Catalysed by 3-hydroxybutyrate dehydrogenase: BDH1 (118675945).
- Sarcosine <=> Glycine. Sarcosine + H2O + Oxygen <=> Glycine + Formaldehyde + Hydrogen peroxide (R00610, EC 1.5.3.1). Catalysed by sarcosine oxidase / L-pipecolate oxidase: PIPOX (118672378).
- L-Serine <=> Pyruvate. L-Serine <=> Pyruvate + Ammonia (R00220, EC 4.3.1.17, 4.3.1.19). Catalysed by L-serine/L-threonine ammonia-lyase: SDS, SDSL.
- Spermine <=> 3-Aminopropanal. Spermine + Oxygen + H2O <=> Spermidine + 3-Aminopropanal + Hydrogen peroxide (R09076, EC 1.5.3.16). Catalysed by spermine oxidase: SMOX (118662926).
- 3-Aminopropanal <=> beta-Alanine. 3-Aminopropanal + NAD+ + H2O <=> beta-Alanine + NADH + H+ (R00904, EC 1.2.1.3, 1.2.1.5). Catalysed by aldehyde dehydrogenase (NAD+): ALDH3A2, ALDH16A1, ALDH1B1, ALDH2; aldehyde dehydrogenase (NAD(P)+): ALDH3A1 (118649407), ALDH3B1 (118665203), 118665207; aldehyde dehydrogenase family 9 member A1: ALDH9A1; aldehyde dehydrogenase family 7 member A1: ALDH7A1.
- Caffeine <=> 1,7-Dimethylxanthine. Caffeine + NADPH + Oxygen + H+ <=> 1,7-Dimethylxanthine + NADP+ + Formaldehyde + H2O (R07939, EC 1.14.14.1). Catalysed by cytochrome P450 family 1 subfamily A2: 118675919.
- dTDP-glucose <=> dTDP-4-oxo-6-deoxy-D-glucose. dTDP-glucose <=> dTDP-4-oxo-6-deoxy-D-glucose + H2O (R06513, EC 4.2.1.46). Catalysed by dTDP-glucose 4,6-dehydratase: TGDS (118651549).
- N-Acetyl-alpha-D-galactosamine 1-phosphate <=> UDP-N-acetyl-D-galactosamine. UTP + N-Acetyl-alpha-D-galactosamine 1-phosphate <=> Diphosphate + UDP-N-acetyl-D-galactosamine (R10183, EC 2.7.7.83). Catalysed by UDP-N-acetylglucosamine/UDP-N-acetylgalactosamine diphosphorylase: UAP1L1, 118673380.
- Glycerone <=> Glycerone phosphate. ATP + Glycerone <=> ADP + Glycerone phosphate (R01011, EC 2.7.1.29). Catalysed by triose/dihydroxyacetone kinase / FAD-AMP lyase (cyclizing): TKFC (118649041).
- L-Arginine <=> Agmatine. L-Arginine <=> Agmatine + CO2 (R00566, EC 4.1.1.19). Catalysed by arginine decarboxylase: AZIN2 (118676907).
- (S)-Malate <=> Pyruvate + CO2. (S)-Malate + NADP+ <=> Pyruvate + CO2 + NADPH + H+ (R00216, EC 1.1.1.40). Catalysed by malate dehydrogenase (oxaloacetate-decarboxylating)(NADP+): ME1 (118660003), ME3 (118664550).
- Sulfate <=> Adenylyl sulfate. ATP + Sulfate <=> Diphosphate + Adenylyl sulfate (R00529, EC 2.7.7.4). Catalysed by 3'-phosphoadenosine 5'-phosphosulfate synthase: PAPSS2 (118670002), PAPSS1 (118673222).
- Adenylyl sulfate <=> 3'-Phosphoadenylyl sulfate. ATP + Adenylyl sulfate <=> ADP + 3'-Phosphoadenylyl sulfate (R00509, EC 2.7.1.25). Catalysed by 3'-phosphoadenosine 5'-phosphosulfate synthase: PAPSS2, PAPSS1.
- 2,5-Dioxopentanoate <=> 2-Oxoglutarate. 2,5-Dioxopentanoate + NADP+ + H2O <=> 2-Oxoglutarate + NADPH + H+ (R00264, EC 1.2.1.3). Catalysed by aldehyde dehydrogenase (NAD+): ALDH3A2, ALDH16A1, ALDH1B1, ALDH2.
- Phenylpyruvate <=> L-Phenylalanine. L-Phenylalanine + 2-Oxoglutarate <=> Phenylpyruvate + L-Glutamate (R00694, EC 2.6.1.1, 2.6.1.5). Catalysed by tyrosine aminotransferase: TAT; aspartate aminotransferase, cytoplasmic: GOT1L1, GOT1; aspartate aminotransferase, mitochondrial: GOT2.
- L-Glutamate 5-semialdehyde <=> L-Glutamate. L-Glutamate 5-semialdehyde + NADP+ + H2O <=> L-Glutamate + NADPH + H+ (R13148, EC 1.2.1.88). Catalysed by 1-pyrroline-5-carboxylate dehydrogenase: ALDH4A1 (118676310).
- D-Mannose 6-phosphate <=> 3-Deoxy-D-glycero-D-galacto-non-2-ulopyranosonate 9-phosphate. Phosphoenolpyruvate + D-Mannose 6-phosphate + H2O <=> 3-Deoxy-D-glycero-D-galacto-non-2-ulopyranosonate 9-phosphate + Orthophosphate (R11439, EC 2.5.1.132). Catalysed by sialic acid synthase: NANS.
- 3-Deoxy-D-glycero-D-galacto-non-2-ulopyranosonate <=> CMP-3-deoxy-D-glycero-D-galacto-non-2-ulopyranosonate. CTP + 3-Deoxy-D-glycero-D-galacto-non-2-ulopyranosonate <=> Diphosphate + CMP-3-deoxy-D-glycero-D-galacto-non-2-ulopyranosonate (R11441, EC 2.7.7.92). Catalysed by N-acylneuraminate/3-deoxy-D-glycero-D-galacto-nononate cytidylyltransferase: CMAS.
- UDP-glucuronate <=> UDP-D-xylose. UDP-glucuronate <=> UDP-D-xylose + CO2 (R01384, EC 4.1.1.35). Catalysed by UDP-glucuronate decarboxylase: UXS1 (118679047).
- myo-Inositol <=> D-Glucuronate. myo-Inositol + Oxygen <=> D-Glucuronate + H2O (R01184, EC 1.13.99.1). Catalysed by inositol oxygenase: MIOX (118657396).
- N-Acetyl-D-glucosamine <=> N-Acetyl-D-glucosamine 6-phosphate. ATP + N-Acetyl-D-glucosamine <=> ADP + N-Acetyl-D-glucosamine 6-phosphate (R01201, EC 2.7.1.59). Catalysed by N-acetylglucosamine kinase: NAGK (118668875).
- L-Ornithine <=> Putrescine. L-Ornithine <=> Putrescine + CO2 (R00670, EC 4.1.1.17). Catalysed by ornithine decarboxylase: 118661886, ODC1 (118669283), 118676563, 118676564.
- Lc3Cer <=> Paragloboside. UDP-D-galactose + Lc3Cer <=> UDP + Paragloboside (R05977, EC 2.4.1.275, 2.4.1.-). Catalysed by beta-1,4-galactosyltransferase 1: B4GALT1; beta-1,4-galactosyltransferase 2: B4GALT2; beta-1,4-galactosyltransferase 3: 118649278, B4GALT3; beta-1,4-galactosyltransferase 4: B4GALT4 (118677233).
- Hexadecanoic acid <=> Palmitoyl-CoA. ATP + Hexadecanoic acid + CoA <=> AMP + Palmitoyl-CoA + Diphosphate (R01280, EC 6.2.1.3). Catalysed by long-chain-fatty-acid---CoA ligase: ACSL1 (118651537), ACSL4 (118653287), ACSL6 (118658835), ACSL3 (118662167), ACSL5 (118669743), 118677482; long-chain-fatty-acid---CoA ligase: ACSBG2 (118659128), ACSBG1 (118679080).
- Ubiquinone + NADH + H+ => Ubiquinol + NAD+. Ubiquinone + NADH + H+ + 4 H+ <=> Ubiquinol + NAD+ + 4 H+ (R11945, EC 7.1.1.2). Catalysed by NADH-ubiquinone oxidoreductase chain 1: ND1 (26889517); NADH-ubiquinone oxidoreductase chain 2: ND2 (26889520); NADH-ubiquinone oxidoreductase chain 3: ND3 (26889529); NADH-ubiquinone oxidoreductase chain 4: ND4 (26889508); NADH-ubiquinone oxidoreductase chain 4L: ND4L (26889530); NADH-ubiquinone oxidoreductase chain 5: ND5 (26889533); NADH-ubiquinone oxidoreductase chain 6: ND6 (26889510); NADH dehydrogenase (ubiquinone) Fe-S protein 1: NDUFS1 (118661169); NADH dehydrogenase (ubiquinone) Fe-S protein 2: NDUFS2 (118672885); NADH dehydrogenase (ubiquinone) Fe-S protein 3: NDUFS3 (118665049); NADH dehydrogenase (ubiquinone) Fe-S protein 7: NDUFS7 (118658662); NADH dehydrogenase (ubiquinone) Fe-S protein 8: NDUFS8 (118665205); NADH dehydrogenase (ubiquinone) flavoprotein 1: NDUFV1 (118665210); NADH dehydrogenase (ubiquinone) flavoprotein 2: NDUFV2 (118663528).
- Ubiquinone + Succinate <=> Ubiquinol + Fumarate (R13223, EC 1.3.5.1). Catalysed by succinate dehydrogenase (ubiquinone) flavoprotein subunit: SDHA; succinate dehydrogenase (ubiquinone) iron-sulfur subunit: 118670565, SDHB.
- D-Ribose 5-phosphate <=> 5-Phospho-alpha-D-ribose 1-diphosphate. ATP + D-Ribose 5-phosphate <=> AMP + 5-Phospho-alpha-D-ribose 1-diphosphate (R01049, EC 2.7.6.1). Catalysed by ribose-phosphate pyrophosphokinase: 118651171, PRPS2 (118653955), PRPS1 (118654087), 118668171, 118668659.

Name of this pathway: Metabolic pathways - Myotis myotis (greater mouse-eared bat)
KEGG pathway mmyo01100
